# Cardiolipin Biosynthesis CL(14:0/15:1(11Z)/16:1(11Z)/25:1(9Z)) (PW008835)

Organism: Saccharomyces cerevisiae S288C
Source: YMDB

## Reactions of these enzymes among the pathway's metabolites
1. PA(14:0/15:1(11Z)) + Hydrogen Ion + Cytidine triphosphate => Pyrophosphate + CDP-DG(14:0/15:1(11Z)); enzyme: Phosphatidate cytidylyltransferase (CDS1), Phosphatidate cytidylyltransferase, mitochondrial (TAM41)
2. CDP-DG(14:0/15:1(11Z)) + Glycerol 3-phosphate => PGP(16:0/16:0) + Hydrogen Ion + Cytidine monophosphate; enzyme: CDP-diacylglycerol--glycerol-3-phosphate 3-phosphatidyltransferase (PGS1)
3. PGP(16:0/16:0) + water => phosphate + PG(16:0/16:0); enzyme: Phosphatidylglycerophosphatase GEP4, mitochondrial (GEP4)
4. PG(16:0/16:0) + CDP-DG(16:1(11Z)/25:1(9Z)) => Cytidine monophosphate + Hydrogen Ion + CL(14:0/15:1(11Z)/16:1(11Z)/25:1(9Z)); enzyme: Cardiolipin synthase (CRD1)
5. CL(14:0/15:1(11Z)/16:1(11Z)/25:1(9Z)) => 1-MLCL(0:0/16:0/16:0/16:0); enzyme: Cld1p (N1P9W4)
6. 2-MLCL(16:0/16:0/16:0/0:0) => CL(14:0/15:1(11Z)/16:1(11Z)/25:1(9Z)); enzyme: Taz1p (N1NWI7)

## Proteins
Probable 1-acyl-sn-glycerol-3-phosphate acyltransferase (SLC1, YDL052C, P33333); Glycerol-3-phosphate O-acyltransferase 1 (GPT1, YBL011W, P32784); Glycerol-3-phosphate O-acyltransferase 2 (GPT2, YKR067W, P36148); Lysophospholipid acyltransferase (ALE1, YOR175C, Q08548); CDP-diacylglycerol--glycerol-3-phosphate 3-phosphatidyltransferase (PGS1, YCL004W, P25578); Phosphatidate cytidylyltransferase (CDS1, YBR029C, P38221); Cardiolipin synthase (CRD1, YDL142C, Q07560); Lipase 5 (TGL5, YOR081C, Q12043); Lipase 4 (TGL4, YKR089C, P36165); Phosphatidylglycerophosphatase GEP4, mitochondrial (GEP4, YHR100C, P38812); Taz1p (N1NWI7); Cld1p (N1P9W4); Mitochondrial distribution and morphology protein 35 (MDM35, YKL053C-A, O60200); Mitochondrial distribution and morphology protein 10 (MDM10, YAL010C, P18409); Maintenance of mitochondrial morphology protein 1 (MMM1, YLL006W, P41800); Mitochondrial distribution and morphology protein 34 (MDM34, YGL219C, P53083); Phosphatidate cytidylyltransferase, mitochondrial (TAM41, YGR046W, P53230); Protein UPS1, mitochondrial (UPS1, YLR193C, Q05776); Lysophosphatidic acid:oleoyl-CoA acyltransferase 1 (LOA1, YPR139C, Q06508); Mitochondrial distribution and morphology protein 12 (MDM12, YOL009C, Q92328)

## Metabolites
Coenzyme A; Glycerol 3-phosphate; Pyrophosphate; LPA(16:0/0:0); Cytidine triphosphate; Palmityl-CoA; Dihydroxyacetone phosphate; Cytidine monophosphate; NADPH; NADP; hexadec-2-enoyl-CoA; palmitoyl-CoA; hydron; water; phosphate; PA(16:0/16:1(9Z)); CL(14:0/15:1(11Z)/16:1(11Z)/25:1(9Z)); 1-MLCL(0:0/16:0/16:0/16:0); 2-MLCL(16:0/16:0/16:0/0:0); CDP-DG(14:0/15:1(11Z)); CDP-DG(16:1(11Z)/25:1(9Z)); PA(14:0/15:1(11Z)); PGP(16:0/16:0); PG(16:0/16:0); Glycerone phosphate